Folate Metabolism in an organism or community that the file does not name
Subsystem of 700097 (SBRG/Pseudomonas_putida_GEMs), a genome-scale metabolic model of an organism or community that the file does not name. It holds 11 reactions and 20 genes.
The model file names no subsystems; reactions are grouped by the subsystem or pathway that their identifiers have in BiGG, VMH, KEGG or MetaCyc, so a group may be only a fragment of its pathway.

- Glycolaldehyde + H2O + NAD+ => Glycolate + 2 H+ + NADH in the cytosol. Glycolaldehyde dehydrogenase (EC 1.2.1.21), encoded by PP_2680 or PP_0545.
- 2 Amino 4 hydroxy 6 hydroxymethyl 7 8 dihydropteridine + ATP => 2 Amino 4 hydroxy 6 hydroxymethyl 7 8 dihydropteridine diphosphate + AMP + H+ in the cytosol. 2 amino 4 hydroxy 6 hydroxymethyldihydropteridine diphosphokinase (EC 2.7.6.3), encoded by PP_0393 or 12633_04729. MetaNetX MNXR100693.
- 2 Amino 4 hydroxy 6 hydroxymethyl 7 8 dihydropteridine diphosphate + 4-Aminobenzoate => Dihydropteroate + Diphosphate in the cytosol. dihydropteroate synthase (EC 2.5.1.15), encoded by PP_4717.
- 5-Formyltetrahydrofolate + ATP => ADP + 5,10-Methenyltetrahydrofolate + Phosphate in the cytosol. 5 formethyltetrahydrofolate cyclo ligase (EC 6.3.3.2), encoded by 12633_05329.
- 5,10-Methylenetetrahydrofolate + NADP+ <=> 5,10-Methenyltetrahydrofolate + NADPH in the cytosol. methylenetetrahydrofolate dehydrogenase NADP (EC 1.5.1.5), encoded by 12633_01833 or 12633_03359.
- H2O + 5,10-Methenyltetrahydrofolate => 5-Formyltetrahydrofolate + H+ in the cytosol. Tetrahydrofolate aminomethyltransferase (EC 2.1.2.10), encoded by PP_0671.
- 5-Formyltetrahydrofolate + H+ => H2O + 5,10-Methenyltetrahydrofolate in the cytosol. Aminomethyltransferase (EC 2.1.2.10), encoded by PP_0986 or PP_5194.
- H2O + 5,10-Methenyltetrahydrofolate <=> 10-Formyltetrahydrofolate + H+ in the cytosol. methenyltetrahydrofolate cyclohydrolase (EC 3.5.4.9), encoded by folD-II [PP_2265] or folD-I [PP_1945].
- 10-Formyltetrahydrofolate + H2O => Formate + H+ + 5,6,7,8-Tetrahydrofolate in the cytosol. formyltetrahydrofolate deformylase (EC 3.5.1.10), encoded by 12633_00357 or 12633_03358 or 12633_04458.
- Glycine + NAD+ + 5,6,7,8-Tetrahydrofolate => CO2 + 5,10-Methylenetetrahydrofolate + NADH + Ammonium in the cytosol. Glycine Cleavage System (EC 1.4.4.2, 1.8.1.4, 2.1.2.10), encoded by PP_0989 and PP_0988 and PP_0986 and PP_4187.
- 2 H+ + 5,10-Methylenetetrahydrofolate + NADH => 5-Methyltetrahydrofolate + NAD+ in the cytosol. 5 10 methylenetetrahydrofolate reductase NADH (EC 1.5.1.20), encoded by PP_4977.